Valine, leucine and isoleucine degradation in an organism or community that the file does not name
Subsystem of caujManual5a (davinsaviro/21soilGEMs), a genome-scale metabolic model of an organism or community that the file does not name. It holds 41 reactions and 56 genes.

- H2O + NAD+ + L-Leucine <-> NADH + Ammonia + H+ + 4-Methyl-2-oxopentanoate in the cytoplasm. L-leucine:NAD+ oxidoreductase (deaminating) (EC 1.4.1.9), encoded by Cau_ji_chr_1492. Included by getKEGGModelForOrganism (using HMMs)
- 2-Oxoglutarate + L-Leucine <-> L-Glutamate + 4-Methyl-2-oxopentanoate in the cytoplasm. L-Leucine:2-oxoglutarate aminotransferase (EC 2.6.1.6, 2.6.1.42, 2.6.1.67), encoded by Cau_ji_chr_0477. Included by getKEGGModelForOrganism (using HMMs)
- 2-Oxoglutarate + L-Valine <-> L-Glutamate + 3-Methyl-2-oxobutanoic acid in the cytoplasm. L-Valine:2-oxoglutarate aminotransferase (EC 2.6.1.6, 2.6.1.42), encoded by Cau_ji_chr_0477. Included by getKEGGModelForOrganism (using HMMs)
- 2-Oxoglutarate + L-Isoleucine <-> L-Glutamate + (S)-3-Methyl-2-oxopentanoic acid in the cytoplasm. L-Isoleucine:2-oxoglutarate aminotransferase (EC 2.6.1.42), encoded by Cau_ji_chr_0477. Included by getKEGGModelForOrganism (using HMMs)
- 2-Oxoglutarate + L-3-Aminoisobutanoate <-> L-Glutamate + (S)-Methylmalonate semialdehyde in the cytoplasm. L-3-amino-isobutanoate:2-oxoglutarate aminotransferase (EC 2.6.1.22), encoded by Cau_ji_chr_1636 or Cau_ji_chr_0843 or Cau_ji_chr_0854 or Cau_ji_pla_0424 or Cau_ji_chr_2061. Included by getKEGGModelForOrganism (using HMMs)
- H2O + NAD+ + (S)-Methylmalonate semialdehyde <-> NADH + H+ + Methylmalonate in the cytoplasm. (S)-Methylmalonate semialdehyde:NAD+ oxidoreductase (EC 1.2.1.3), encoded by Cau_ji_chr_0486 or Cau_ji_chr_0845 or Cau_ji_chr_0846 or Cau_ji_pla_0425. Included by getKEGGModelForOrganism (using HMMs)
- ATP + CoA + Methylmalonate <-> Diphosphate + AMP + (R)-Methylmalonyl-CoA in the cytoplasm. methylmalonate:CoA ligase (AMP-forming) (EC 6.2.1.-), encoded by Cau_ji_chr_3392 or Cau_ji_chr_2590 or Cau_ji_chr_3651. Included by getKEGGModelForOrganism (using HMMs)
- (R)-Methylmalonyl-CoA <-> Succinyl-CoA in the cytoplasm. (R)-Methylmalonyl-CoA CoA-carbonylmutase (EC 5.4.99.2), encoded by Cau_ji_chr_1121. Included by getKEGGModelForOrganism (using HMMs)
- Succinyl-CoA + Acetoacetate <-> Succinate + Acetoacetyl-CoA in the cytoplasm. succinyl-CoA:acetoacetate CoA-transferase (EC 2.8.3.5), encoded by Cau_ji_chr_0268 or Cau_ji_chr_0269. Included by getKEGGModelForOrganism (using HMMs)
- 2 Acetyl-CoA <-> CoA + Acetoacetyl-CoA in the cytoplasm. acetyl-CoA:acetyl-CoA C-acetyltransferase (EC 2.3.1.9, 2.3.1.16), encoded by Cau_ji_chr_0396 or Cau_ji_chr_1679 or Cau_ji_chr_3475 or Cau_ji_chr_0056 or Cau_ji_chr_0392. Included by getKEGGModelForOrganism (using HMMs)
- ATP + CoA + Acetoacetate <-> Diphosphate + AMP + Acetoacetyl-CoA in the cytoplasm. Acetoacetate:CoA ligase (AMP-forming) (EC 6.2.1.16), encoded by Cau_ji_chr_4143. Included by getKEGGModelForOrganism (using HMMs)
- CoA + (S)-3-Hydroxy-3-methylglutaryl-CoA <-> H2O + Acetyl-CoA + Acetoacetyl-CoA in the cytoplasm. acetyl-CoA:acetoacetyl-CoA C-acetyltransferase (thioester-hydrolysing, carboxymethyl-forming) (EC 2.3.3.10), encoded by Cau_ji_chr_2004. Included by getKEGGModelForOrganism (using HMMs)
- Acetyl-CoA + Propanoyl-CoA <-> CoA + 2-Methylacetoacetyl-CoA in the cytoplasm. acetyl-CoA:propanoyl-CoA 2-C-acetyltransferase; (EC 2.3.1.9, 2.3.1.16), encoded by Cau_ji_chr_0396 or Cau_ji_chr_1679 or Cau_ji_chr_0056 or Cau_ji_chr_0392. Included by getKEGGModelForOrganism (using HMMs)
- NAD+ + (2S,3S)-3-Hydroxy-2-methylbutanoyl-CoA <-> NADH + H+ + 2-Methylacetoacetyl-CoA in the cytoplasm. (2S,3S)-3-hydroxy-2-methylbutanoyl-CoA:NAD+ oxidoreductase (EC 1.1.1.35, 1.1.1.178), encoded by Cau_ji_chr_0792 or Cau_ji_chr_4128 or Cau_ji_chr_4396 or Cau_ji_chr_3652. Included by getKEGGModelForOrganism (using HMMs)
- (S)-3-Hydroxy-3-methylglutaryl-CoA <-> Acetyl-CoA + Acetoacetate in the cytoplasm. (S)-3-hydroxy-3-methylglutaryl-CoA acetoacetate-lyase (acetyl-CoA-forming) (EC 4.1.3.4), encoded by Cau_ji_chr_0388. Included by getKEGGModelForOrganism (using HMMs)
- (R)-Methylmalonyl-CoA <-> (S)-Methylmalonyl-CoA in the cytoplasm. Methylmalonyl-CoA epimerase (EC 5.1.99.1), encoded by Cau_ji_chr_2458. Included by getKEGGModelForOrganism (using HMMs)
- ATP + Propanoyl-CoA + HCO3- <-> ADP + Orthophosphate + (S)-Methylmalonyl-CoA in the cytoplasm. propanoyl-CoA:carbon-dioxide ligase (ADP-forming) (EC 6.4.1.3), encoded by Cau_ji_chr_1720 or Cau_ji_chr_1707 or Cau_ji_chr_1723 or Cau_ji_chr_2205 or Cau_ji_chr_2845. Included by getKEGGModelForOrganism (using HMMs)
- L-Alanine + (S)-Methylmalonate semialdehyde <-> Pyruvate + L-3-Aminoisobutanoate in the cytoplasm. L-Alanine:3-oxopropanoate aminotransferase (EC 2.6.1.18), encoded by Cau_ji_chr_0843. Included by getKEGGModelForOrganism (using HMMs)
- Pyruvate + (R)-3-Amino-2-methylpropanoate <-> L-Alanine + 2-Methyl-3-oxopropanoate in the cytoplasm. (R)-3-Amino-2-methylpropanoate:pyruvate aminotransferase (EC 2.6.1.40), encoded by Cau_ji_chr_1636 or Cau_ji_chr_0843 or Cau_ji_chr_0854 or Cau_ji_pla_0424. Included by getKEGGModelForOrganism (using HMMs)
- NAD+ + CoA + 2-Methyl-3-oxopropanoate -> NADH + CO2 + H+ + Propanoyl-CoA in the cytoplasm. 2-Methyl-3-oxopropanoate:NAD+ oxidoreductase (CoA-propanoylating) (EC 1.2.1.27), encoded by Cau_ji_chr_3109. Included by getKEGGModelForOrganism (using HMMs)
- NAD+ + (S)-3-Hydroxyisobutyrate <-> NADH + H+ + (S)-Methylmalonate semialdehyde in the cytoplasm. 3-Hydroxy-2-methylpropanoate:NAD+ oxidoreductase (EC 1.1.1.31, 1.1.1.35), encoded by Cau_ji_chr_1828 or Cau_ji_chr_1816 or Cau_ji_chr_0792 or Cau_ji_chr_4128 or Cau_ji_chr_3652. Included by getKEGGModelForOrganism (using HMMs)
- Thiamin diphosphate + (S)-3-Methyl-2-oxopentanoic acid -> CO2 + 2-Methyl-1-hydroxybutyl-ThPP in the cytoplasm. rxn07434 (EC 1.2.4.4), encoded by Cau_ji_chr_2409 or Cau_ji_chr_2408. Included by getKEGGModelForOrganism (using HMMs)
- Enzyme N6-(lipoyl)lysine + 2-Methyl-1-hydroxybutyl-ThPP -> Thiamin diphosphate + [Dihydrolipoyllysine-residue (2-methylpropanoyl)transferase] S-(2-methylbutanoyl)dihydrolipoyllysine in the cytoplasm. rxn07435 (EC 1.2.4.4), encoded by Cau_ji_chr_2409 or Cau_ji_chr_2408. Included by getKEGGModelForOrganism (using HMMs)
- Thiamin diphosphate + 3-Methyl-2-oxobutanoic acid -> CO2 + 2-Methyl-1-hydroxypropyl-ThPP in the cytoplasm. rxn07430 (EC 1.2.4.4), encoded by Cau_ji_chr_2409 or Cau_ji_chr_2408. Included by getKEGGModelForOrganism (using HMMs)
- Enzyme N6-(lipoyl)lysine + 2-Methyl-1-hydroxypropyl-ThPP -> Thiamin diphosphate + [Dihydrolipoyllysine-residue (2-methylpropanoyl)transferase] S-(2-methylpropanoyl)dihydrolipoyllysine in the cytoplasm. rxn07431 (EC 1.2.4.4), encoded by Cau_ji_chr_2409 or Cau_ji_chr_2408. Included by getKEGGModelForOrganism (using HMMs)
- Thiamin diphosphate + 4-Methyl-2-oxopentanoate -> CO2 + 3-Methyl-1-hydroxybutyl-ThPP in the cytoplasm. rxn07432 (EC 1.2.4.4), encoded by Cau_ji_chr_2409 or Cau_ji_chr_2408. Included by getKEGGModelForOrganism (using HMMs)
- Enzyme N6-(lipoyl)lysine + 3-Methyl-1-hydroxybutyl-ThPP -> Thiamin diphosphate + [Dihydrolipoyllysine-residue (2-methylpropanoyl)transferase] S-(3-methylbutanoyl)dihydrolipoyllysine in the cytoplasm. rxn07433 (EC 1.2.4.4), encoded by Cau_ji_chr_2409 or Cau_ji_chr_2408. Included by getKEGGModelForOrganism (using HMMs)
- 3-Methylbutanoyl-CoA + Enzyme N6-(dihydrolipoyl)lysine <-> CoA + [Dihydrolipoyllysine-residue (2-methylpropanoyl)transferase] S-(3-methylbutanoyl)dihydrolipoyllysine in the cytoplasm. 3-methylbutanoyl-CoA:enzyme N6-(dihydrolipoyl)lysine S-(3-methylbutanoyl)transferase (EC 2.3.1.168), encoded by Cau_ji_chr_2406 or Cau_ji_chr_4367. Included by getKEGGModelForOrganism (using HMMs)
- 2-Methylpropanoyl-CoA + Enzyme N6-(dihydrolipoyl)lysine <-> CoA + [Dihydrolipoyllysine-residue (2-methylpropanoyl)transferase] S-(2-methylpropanoyl)dihydrolipoyllysine in the cytoplasm. 2-methylpropanoyl-CoA:enzyme N6-(dihydrolipoyl)lysine S-(2-methylpropanoyl)transferase (EC 2.3.1.168), encoded by Cau_ji_chr_2406 or Cau_ji_chr_4367. Included by getKEGGModelForOrganism (using HMMs)
- Enzyme N6-(dihydrolipoyl)lysine + (S)-2-Methylbutanoyl-CoA <-> CoA + [Dihydrolipoyllysine-residue (2-methylpropanoyl)transferase] S-(2-methylbutanoyl)dihydrolipoyllysine in the cytoplasm. (S)-2-methylbutanoyl-CoA:enzyme N6-(dihydrolipoyl)lysine S-(2-methylbutanoyl)transferase (EC 2.3.1.168), encoded by Cau_ji_chr_2406 or Cau_ji_chr_4367. Included by getKEGGModelForOrganism (using HMMs)
- H2O + NAD+ + L-Valine <-> NADH + Ammonia + H+ + 3-Methyl-2-oxobutanoic acid in the cytoplasm. L-valine:NAD+ oxidoreductase(deaminating) (EC 1.4.1.9, 1.4.1.23), encoded by Cau_ji_chr_1492. Included by getKEGGModelForOrganism (using HMMs)
- (S)-3-Hydroxy-3-methylglutaryl-CoA <-> H2O + 3-Methylglutaconyl-CoA in the cytoplasm. (S)-3-Hydroxy-3-methylglutaryl-CoA hydro-lyase (trans-3-methylglutaconyl-CoA-forming) (EC 4.2.1.18), encoded by Cau_ji_chr_4637 or Cau_ji_chr_2663 or Cau_ji_chr_1069 or Cau_ji_chr_1721. Included by getKEGGModelForOrganism (using HMMs)
- ATP + HCO3- + 3-Methylcrotonyl-CoA <-> ADP + Orthophosphate + 3-Methylglutaconyl-CoA in the cytoplasm. 3-Methylcrotonoyl-CoA:carbon-dioxide ligase (ADP-forming) (EC 6.4.1.4), encoded by Cau_ji_chr_1720 or Cau_ji_chr_1707 or Cau_ji_chr_1723. Included by getKEGGModelForOrganism (using HMMs)
- Acceptor + 2-Methylpropanoyl-CoA <-> Reduced acceptor + 2-Methylprop-2-enoyl-CoA in the cytoplasm. 2-methylpropanoyl-CoA:(acceptor) 2,3-oxidoreductase (EC 1.3.8.1, 1.3.8.5, 1.3.8.7, 1.3.99.-), encoded by Cau_ji_chr_1823 or Cau_ji_chr_4110 or Cau_ji_chr_1716 or Cau_ji_chr_4123 or Cau_ji_chr_1230 or Cau_ji_chr_0755. Included by getKEGGModelForOrganism (using HMMs)
- Acceptor + (S)-2-Methylbutanoyl-CoA <-> Reduced acceptor + 2-Methylbut-2-enoyl-CoA in the cytoplasm. (S)-2-methylbutanoyl-CoA:acceptor 2,3-oxidoreductase (EC 1.3.8.1, 1.3.8.5, 1.3.8.7), encoded by Cau_ji_chr_1823 or Cau_ji_chr_4110 or Cau_ji_chr_1716 or Cau_ji_chr_4123 or Cau_ji_chr_1230 or Cau_ji_chr_0755. Included by getKEGGModelForOrganism (using HMMs)
- (2S,3S)-3-Hydroxy-2-methylbutanoyl-CoA <-> H2O + 2-Methylbut-2-enoyl-CoA in the cytoplasm. (2S,3S)-3-Hydroxy-2-methylbutanoyl-CoA hydro-liase (EC 4.2.1.17), encoded by Cau_ji_chr_4128 or Cau_ji_chr_3652 or Cau_ji_chr_4637 or Cau_ji_chr_2663 or Cau_ji_chr_1069 or Cau_ji_chr_4634. Included by getKEGGModelForOrganism (using HMMs)
- H2O + 2-Methylprop-2-enoyl-CoA <-> (S)-3-Hydroxyisobutyryl-CoA in the cytoplasm. (S)-3-Hydroxyisobutyryl-CoA hydro-lyase (EC 4.2.1.17), encoded by Cau_ji_chr_4128 or Cau_ji_chr_3652 or Cau_ji_chr_4637 or Cau_ji_chr_2663 or Cau_ji_chr_1069 or Cau_ji_chr_4634. Included by getKEGGModelForOrganism (using HMMs)
- H2O + (S)-3-Hydroxyisobutyryl-CoA <-> CoA + (S)-3-Hydroxyisobutyrate in the cytoplasm. (S)-3-Hydroxyisobutyryl-CoA hydrolase (EC 3.1.2.4), encoded by Cau_ji_chr_1826. Included by getKEGGModelForOrganism (using HMMs)
- FAD + 3-Methylbutanoyl-CoA <-> FADH2 + 3-Methylcrotonyl-CoA in the cytoplasm. 3-methylbutanoyl-CoA:electron-transfer flavoprotein 2,3-oxidoreductase (EC 1.3.8.4, 1.3.8.7), encoded by Cau_ji_chr_1823 or Cau_ji_chr_4110 or Cau_ji_chr_1716 or Cau_ji_chr_4123 or Cau_ji_chr_1230 or Cau_ji_chr_0755. Included by getKEGGModelForOrganism (using HMMs)
- 3-Hydroxyisovaleryl-CoA <-> H2O + 3-Methylcrotonyl-CoA in the cytoplasm. 3-hydroxyisovaleryl-CoA hydro-lyase (EC 4.2.1.17), encoded by Cau_ji_chr_4128 or Cau_ji_chr_3652 or Cau_ji_chr_4637 or Cau_ji_chr_2663 or Cau_ji_chr_1069 or Cau_ji_chr_4634. Included by getKEGGModelForOrganism (using HMMs)
- NAD+ + Enzyme N6-(dihydrolipoyl)lysine <-> NADH + H+ + Enzyme N6-(lipoyl)lysine in the cytoplasm. enzyme N6-(dihydrolipoyl)lysine:NAD+ oxidoreductase (EC 1.8.1.4), encoded by Cau_ji_chr_4363 or Cau_ji_chr_2404. Included by getKEGGModelForOrganism (using HMMs)